Pantothenate and CoA biosynthesis in an organism or community that the file does not name
Subsystem of LUCA_WC (jnsturgis/LUCA_model), a genome-scale metabolic model of an organism or community that the file does not name. It holds 8 reactions.
The model file names no subsystems; reactions are grouped by the subsystem or pathway that their identifiers have in BiGG, VMH, KEGG or MetaCyc, so a group may be only a fragment of its pathway.

1. KEGG R03018 (R03018), EC 2.7.1.33
   ATP + Pantothenate <-> ADP + D-4'-Phosphopantothenate  (compartment i)

2. KEGG R04230 (R04230), EC 6.3.2.51
   ATP + D-4'-Phosphopantothenate + L-Cysteine -> AMP + Diphosphate + (R)-4'-Phosphopantothenoyl-L-cysteine  (compartment i)

3. KEGG R03269 (R03269), EC 4.1.1.36
   (R)-4'-Phosphopantothenoyl-L-cysteine -> Pantetheine 4'-phosphate + CO2  (compartment i)

4. KEGG R03035 (R03035), EC 2.7.7.3
   ATP + Pantetheine 4'-phosphate -> Diphosphate + Dephospho-CoA  (compartment i)

5. KEGG R00130 (R00130), EC 2.7.1.24
   ATP + Dephospho-CoA <-> ADP + CoA  (compartment i)

6. KEGG R04231 (R04231), EC 6.3.2.5
   CTP + D-4'-Phosphopantothenate + L-Cysteine -> CMP + Diphosphate + (R)-4'-Phosphopantothenoyl-L-cysteine  (compartment i)

7. KEGG R01226 (R01226), EC 2.1.2.11
   5,10-Methylenetetrahydrofolate + 3-Methyl-2-oxobutanoic acid + H2O <-> Tetrahydrofolate + 2-Dehydropantoate  (compartment i)

8. KEGG R02472 (R02472), EC 1.1.1.169
   2-Dehydropantoate + NADPH + H+ -> (R)-Pantoate + NADP+  (compartment i)